Clostridium_difficile_630_SEED_model (csbl/Jenior_CdifficileGENRE_2021): Fatty acid elongation
Organism: Clostridioides difficile 630
6 reactions and 3 genes.
The model file names no subsystems; reactions are grouped by the subsystem or pathway that their identifiers have in BiGG, VMH, KEGG or MetaCyc, so a group may be only a fragment of its pathway.

- Acetyl-CoA + Hexanoyl-CoA <-> CoA + 3-Oxooctanoyl-CoA in the cytosol_0. Hexanoyl-CoA:acetyl-CoA C-acyltransferase (EC 2.3.1.16), encoded by fig|272563.8.peg.3115.
- Acetyl-CoA + Octanoyl-CoA <-> CoA + 3-Oxodecanoyl-CoA in the cytosol_0. Octanoyl-CoA:acetyl-CoA C-acyltransferase (EC 2.3.1.16), encoded by fig|272563.8.peg.3115.
- Acetyl-CoA + Myristoyl-CoA <-> CoA + 3-Oxopalmitoyl-CoA in the cytosol_0. myristoyl-CoA:acetylCoA C-myristoyltransferase (EC 2.3.1.155, 2.3.1.16), encoded by fig|272563.8.peg.3115.
- Acetyl-CoA + Decanoyl-CoA <-> CoA + 3-Oxododecanoyl-CoA in the cytosol_0. Decanoyl-CoA:acetyl-CoA C-acyltransferase (EC 2.3.1.16), encoded by fig|272563.8.peg.3115.
- Acetyl-CoA + Butyryl-CoA <-> CoA + 3-Oxohexanoyl-CoA in the cytosol_0. butanoyl CoA acetyl CoA C butanoyltransferase (EC 2.3.1.16, 2.3.1.9), encoded by fig|272563.8.peg.3115 or (fig|272563.8.peg.1111 or fig|272563.8.peg.2800 or fig|272563.8.peg.3115).
- Acetyl-CoA + Lauroyl-CoA <-> CoA + 3-Oxotetradecanoyl-CoA in the cytosol_0. Lauroyl-CoA:acetyl-CoA C-acyltransferase (EC 2.3.1.16), encoded by fig|272563.8.peg.3115.